sucrose degradation III (sucrose invertase) in an organism or community that the file does not name
Subsystem of filtered-Reactions.tbl (DriesClose/Validation-PaRMMoSaHN), a genome-scale metabolic model of an organism or community that the file does not name. It holds 12 reactions and 6 genes.

1. sucrose glucohydrolase, EC 3.2.1.26, 3.2.1.48
   H2O + Sucrose -> D-Glucose + D-Fructose  (cytosol)
   Genes: EABAIN_03515 or EABAIN_03845

2. ATP:D-glucose 6-phosphotransferase, EC 2.7.1.1, 2.7.1.2
   D-Glucose + ATP -> H+ + ADP + D-glucose-6-phosphate  (cytosol)
   Genes: EABAIN_11245

3. D-glucose-6-phosphate aldose-ketose-isomerase, EC 5.3.1.9
   D-glucose-6-phosphate <-> D-fructose-6-phosphate  (cytosol)
   Genes: EABAIN_11900

4. beta-D-Glucose 6-phosphate ketol-isomerase, EC 5.3.1.9
   beta-D-Glucose 6-phosphate <-> D-fructose-6-phosphate  (cytosol)
   Genes: EABAIN_11900

5. alpha-D-Glucose 6-phosphate ketol-isomerase, EC 5.3.1.9
   D-glucose-6-phosphate <-> beta-D-Glucose 6-phosphate  (cytosol)
   Genes: EABAIN_11900

6. ATP:D-fructose 6-phosphotransferase, EC 2.7.1.4
   ATP + D-Fructose -> H+ + ADP + D-fructose-6-phosphate  (cytosol)
   Genes: EABAIN_03525 or EABAIN_07665

7. ATP:D-fructose 6-phosphotransferase, EC 2.7.1.4
   ATP + D-Fructose -> H+ + ADP + 6-O-phosphonato-beta-D-fructofuranose  (cytosol)
   Genes: EABAIN_03525 or EABAIN_07665

8. alpha-D-Glucose 6-phosphate ketol-isomerase, EC 5.3.1.9
   6-O-phosphonato-alpha-D-glucopyranose <-> 6-O-phosphonato-beta-D-fructofuranose  (cytosol)
   Genes: EABAIN_11900

9. ATP:beta-D-glucose 6-phosphotransferase, EC 2.7.1.1, 2.7.1.2
   beta-D-Glucose + ATP -> H+ + ADP + beta-D-Glucose 6-phosphate  (cytosol)
   Genes: EABAIN_11245

10. sucrose alpha-glucohydrolase, EC 3.2.1.26, 3.2.1.48
   H2O + Sucrose -> ALPHA-D-GLUCOSE + FRUCTOSE  (cytosol)
   Genes: EABAIN_03515

11. ATP:alpha-D-glucose 6-phosphotransferase, EC 2.7.1.1, 2.7.1.2
   ATP + ALPHA-D-GLUCOSE -> H+ + ADP + 6-O-phosphonato-alpha-D-glucopyranose  (cytosol)
   Genes: EABAIN_11245

12. ATP:D-fructose 6-phosphotransferase, EC 2.7.1.4
   ATP + FRUCTOSE -> H+ + ADP + 6-O-phosphonato-beta-D-fructofuranose  (cytosol)
   Genes: EABAIN_03525 or EABAIN_07665

Genes: EABAIN_11245, EABAIN_03525, EABAIN_07665, EABAIN_11900, EABAIN_03515, EABAIN_03845